One subsystem of Path2Models BMID000000142835, a genome-scale metabolic model of Helicobacter pylori (strain 52): 9 reactions and 5 genes.
The model assigns no subsystems; reactions are grouped by the KEGG pathway of their KEGG reaction, so a group may be only a fragment of its pathway. Arrows are two-way because the pipeline did not curate directions.

- H(+) + (6R)-5,10-methylenetetrahydrofolate + dUMP + NADPH <=> dTMP + NADP(+) + (6S)-5,6,7,8-tetrahydrofolate in the intracellular. 5,10-methylenetetrahydrofolate,NADPH:dUMP C-methyltransferase (EC 2.1.1.148), encoded by HPKB_1434. KEGG R06613.
- (6R)-5,10-methylenetetrahydrofolate + NADP(+) <=> (6R)-5,10-methenyltetrahydrofolate + NADPH in the intracellular. 5,10-methylenetetrahydrofolate:NADP+ oxidoreductase (EC 1.5.1.5), encoded by HPKB_0767. KEGG R01220.
- H2O + (6R)-5,10-methenyltetrahydrofolate <=> H(+) + 10-formyltetrahydrofolate(2-) in the intracellular. 5,10-Methenyltetrahydrofolate 5-hydrolase (decyclizing) (EC 3.5.4.9, 6.3.4.3), encoded by HPKB_0767. KEGG R01655.
- H2O + 10-formyltetrahydrofolate(2-) <=> H(+) + formate + (6S)-5,6,7,8-tetrahydrofolate in the intracellular. 10-Formyltetrahydrofolate amidohydrolase (EC 3.5.1.10), encoded by HPKB_1332. KEGG R00944.
- (6R)-5,10-methylenetetrahydrofolate + H2O + glycine <=> L-serine + (6S)-5,6,7,8-tetrahydrofolate in the intracellular. 5,10-Methylenetetrahydrofolate:glycine hydroxymethyltransferase (EC 2.1.2.1), encoded by HPKB_0193. KEGG R00945.
- (6S)-5,6,7,8-tetrahydrofolate + N-formylmethionyl-tRNA(fMet) <=> 10-formyltetrahydrofolate(2-) + Met-tRNA(Met) in the intracellular. 10-Formyltetrahydrofolate:L-methionyl-tRNA N-formyltransferase (EC 2.1.2.9), encoded by HPKB_1071. KEGG R03940.
- D-alanine zwitterion + (6R)-5,10-methylenetetrahydrofolate + H2O <=> 2-methylserine zwitterion + (6S)-5,6,7,8-tetrahydrofolate in the intracellular. 5,10-Methylenetetrahydrofolate:D-alanine 2-hydroxymethyltransferase (EC 2.1.2.7), encoded by HPKB_0193. KEGG R01225.
- NH4(+) + dihydrolipoylprotein + (6R)-5,10-methylenetetrahydrofolate <=> (6S)-5,6,7,8-tetrahydrofolate + S(8)-aminomethyldihydrolipoylprotein in the intracellular. S-aminomethyldihydrolipoylprotein:(6S)-tetrahydrofolate aminomethyltransferase (ammonia-forming) (EC 2.1.2.10), encoded by HPKB_0193. KEGG R04125.
- (6R)-5,10-methylenetetrahydrofolate + NAD(+) <=> NADH(2-) + (6R)-5,10-methenyltetrahydrofolate in the intracellular. 5,10-methylenetetrahydrofolate:NAD+ oxidoreductase (EC 1.5.1.15, 1.5.1.5), encoded by HPKB_0767. KEGG R01218.

Genes: HPKB_1434, HPKB_0193, HPKB_1332, HPKB_0767, HPKB_1071

Subsystem: One carbon pool by folate